AGORA2 Escherichia coli PA41: Drug metabolism (part 2 of 2)
Organism: Escherichia coli PA41
184 reactions and 4 genes.

- M2 Glucuronide + H2O => D-glucuronate + Gemfibrozil M2 (Benzyl Alcohol Metabolite) + H+ in the cytosol. M2 Glucuronide beta-glucuronidase, encoded by 1005509.3.2168_56.peg or 1005509.3.2169_56.peg.
- M1 Glucuronide + H2O => D-glucuronate + Gemfibrozil M1 (4-Ring Hydroxylated Metabolite) + H+ in the cytosol. M1 Glucuronide beta-glucuronidase, encoded by 1005509.3.2168_56.peg or 1005509.3.2169_56.peg.
- glucuronide-thiomethyl-acetaminophen conjugate + H2O => D-glucuronate + thiomethyl-conjugate-acetaminophen in the cytosol. glucuronide-thiomethyl-acetaminophen conjugate beta-glucuronidase, encoded by 1005509.3.2168_56.peg or 1005509.3.2169_56.peg.
- ATP [cytosol] + H2O [cytosol] + potassium [periplasm] => ADP [cytosol] + H+ [periplasm] + potassium [cytosol] + phosphate [cytosol]. H+/K+ Gastric/Non-Gastric P-ATPase And ABC ATPase, periplasmatic (EC 3.6.3.10, 3.6.3.12), no gene assigned.
- H2O + Hesperetin 3,7-Diglucuronide => D-glucuronate + Hesperetin 7-O-Glucuronide (Aglycone Of Hesperidin) in the cytosol. Hesperetin 3 7-Diglucuronide beta-glucuronidase, encoded by 1005509.3.2168_56.peg or 1005509.3.2169_56.peg.
- H2O + Hesperetin 7-O-Glucuronide (Aglycone Of Hesperidin) => D-glucuronate + Hesperetin in the cytosol. Hesperetin 7-O-Glucuronide (Aglycone Of Hesperidin) beta-glucuronidase, encoded by 1005509.3.2168_56.peg or 1005509.3.2169_56.peg.
- H2O + Hesperetin 3,7-Diglucuronide => D-glucuronate + Hesperetin 3-O-Glucuronide (Aglycone Of Hesperidin) in the cytosol. Hesperetin 3 7-Diglucuronide beta-glucuronidase, encoded by 1005509.3.2168_56.peg or 1005509.3.2169_56.peg.
- H2O + Hesperetin 3-O-Glucuronide (Aglycone Of Hesperidin) => D-glucuronate + Hesperetin in the cytosol. Hesperetin 3-O-Glucuronide (Aglycone Of Hesperidin) beta-glucuronidase, encoded by 1005509.3.2168_56.peg or 1005509.3.2169_56.peg.
- H2O + Hesperetin 3-O-Glucuronide 7-Sulfate => D-glucuronate + H+ + Hesperetin 7-O-Sulfate in the cytosol. Hesperetin 3-O-Glucuronide 7-Sulfate beta-glucuronidase, encoded by 1005509.3.2168_56.peg or 1005509.3.2169_56.peg.
- H2O + Hesperetin 7-O-Glucuronide 3-Sulfate => D-glucuronate + H+ + Hesperetin 3-O-Sulfate in the cytosol. Hesperetin 7-O-Glucuronide 3-Sulfate beta-glucuronidase, encoded by 1005509.3.2168_56.peg or 1005509.3.2169_56.peg.
- H2O + ibuprofen acyl glucuronide => D-glucuronate + H+ + ibuprofen-S in the cytosol. ibuprofen acyl glucuronide beta-glucuronidase, encoded by 1005509.3.2168_56.peg or 1005509.3.2169_56.peg.
- H2O + Indomethacin Glucuronide => D-glucuronate + H+ + Indomethacin in the cytosol. Indomethacin Glucuronide beta-glucuronidase, encoded by 1005509.3.2168_56.peg or 1005509.3.2169_56.peg.
- H2O + Indanyl Glucuronide M1 => D-glucuronate + H+ + Indinavir in the cytosol. Indanyl Glucuronide M1 beta-glucuronidase, encoded by 1005509.3.2168_56.peg or 1005509.3.2169_56.peg.
- Acetyl-CoA + Isoniazid <=> N-Acetylisoniazid + CoA in the cytosol. 5-aminosalicylic acid acetylation, encoded by 1005509.3.1975_48.peg.
- H2O + Isosorbide 5-Mononitrate 2-Beta-D-Glucuronide => D-glucuronate + Isosorbide 5-Mononitrate in the cytosol. Isosorbide 5-Mononitrate 2-Beta-D-Glucuronide beta-glucuronidase, encoded by 1005509.3.2168_56.peg or 1005509.3.2169_56.peg.
- H2O + Ketoprofen Glucuronide => D-glucuronate + H+ + Ketoprofen (2-(3-Benzoylphenyl)Propionic Acid) in the cytosol. Ketoprofen Glucuronide beta-glucuronidase, encoded by 1005509.3.2168_56.peg or 1005509.3.2169_56.peg.
- H2O + Losartan-N1-glucuronide => D-glucuronate + H+ + Losartan in the cytosol. Losartan-N1-glucuronide beta-glucuronidase, encoded by 1005509.3.2168_56.peg or 1005509.3.2169_56.peg.
- H2O + Losartan-M4 (glucuronide derivative) => D-glucuronate + H+ + Losartan-E3174/ losartan-M6 in the cytosol. Losartan-M4 (glucuronide derivative) beta-glucuronidase, encoded by 1005509.3.2168_56.peg or 1005509.3.2169_56.peg.
- H2O + Losartan-N2-glucuronide / Losartan-M7 => D-glucuronate + H+ + Losartan in the cytosol. Losartan-N2-glucuronide / Losartan-M7 beta-glucuronidase, encoded by 1005509.3.2168_56.peg or 1005509.3.2169_56.peg.
- H2O + Midazolam-Glucuronide => D-glucuronate + H+ + Midazolam in the cytosol. Midazolam-glucuronide beta-glucuronidase, encoded by 1005509.3.2168_56.peg or 1005509.3.2169_56.peg.
- H2O + Midazolam Glucuronide => D-glucuronate + Midazolam in the cytosol. Midazolam Glucuronide beta-glucuronidase, encoded by 1005509.3.2168_56.peg or 1005509.3.2169_56.peg.
- H2O + Misonidazole Glucuronide => D-glucuronate + Misonidazole in the cytosol. Misonidazole Glucuronide beta-glucuronidase, encoded by 1005509.3.2168_56.peg or 1005509.3.2169_56.peg.
- H2O + Morphine 3-Glucuronide => D-glucuronate + H+ + Morphine in the cytosol. Morphine 3-Glucuronide beta-glucuronidase, encoded by 1005509.3.2168_56.peg or 1005509.3.2169_56.peg.
- H2O + Morphine 6-Glucuronide => D-glucuronate + H+ + Morphine in the cytosol. Morphine 6-Glucuronide beta-glucuronidase, encoded by 1005509.3.2168_56.peg or 1005509.3.2169_56.peg.
- H2O + Metronidazole Beta-D-Glucuronide => D-glucuronate + Metronidazole in the cytosol. Metronidazole Beta-D-Glucuronide beta-glucuronidase, encoded by 1005509.3.2168_56.peg or 1005509.3.2169_56.peg.
- H2O + Nisoldipine (M5) Glucuronide => D-glucuronate + H+ + Nisoldipine (M5) in the cytosol. Nisoldipine (M5) Glucuronide beta-glucuronidase, encoded by 1005509.3.2168_56.peg or 1005509.3.2169_56.peg.
- H2O + H+ + Norverapamil Glucuronide => D-glucuronate + Norverapamil in the cytosol. Norverapamil Glucuronide beta-glucuronidase, encoded by 1005509.3.2168_56.peg or 1005509.3.2169_56.peg.
- Norverapamil [cytosol] => Norverapamil [periplasm]. beta-glucuronidase reaction product export Norverapamil, periplasmatic, no gene assigned.
- 3 H+ [periplasm] + 3 NADPH [cytosol] + Nitrazepam, Benzalin, Neozepam [periplasm] <=> 7-Amino Nitrozepam [periplasm] + 2 H2O [periplasm] + 3 NADP+ [cytosol]. Nitrazepam Microbiota nitroreduction, periplasmatic, no gene assigned.
- N-Hydroxylated Phenacetin Glucuronide + H2O => N-Hydroxylated Phenacetin + D-glucuronate in the cytosol. N-Hydroxylated Phenacetin Glucuronide beta-glucuronidase, encoded by 1005509.3.2168_56.peg or 1005509.3.2169_56.peg.
- H2O + O-Desmethylepigalantamine Glucuronide => D-glucuronate + O-Desmethylepigalantamine in the cytosol. O-Desmethylepigalantamine Glucuronide beta-glucuronidase, encoded by 1005509.3.2168_56.peg or 1005509.3.2169_56.peg.
- H2O + O-Desmethylgalantamine Glucuronide => D-glucuronate + O-Desmethylgalantamine in the cytosol. O-Desmethylgalantamine Glucuronide beta-glucuronidase, encoded by 1005509.3.2168_56.peg or 1005509.3.2169_56.peg.
- H2O + Etravarine Monohydroxylated Glucuronide (M7) => D-glucuronate + H+ + Etravarine Monohydroxylated (M1, M2, M3) in the cytosol. Etravarine Monohydroxylated Glucuronide (M7) beta-glucuronidase, encoded by 1005509.3.2168_56.peg or 1005509.3.2169_56.peg.
- H2O + Phenobarbital O-Glucuronide => D-glucuronate + P-Hydroxyphenobarbital in the cytosol. Phenobarbital O-Glucuronide beta-glucuronidase, encoded by 1005509.3.2168_56.peg or 1005509.3.2169_56.peg.
- H2O + 3-(3-Hydroxyphenyl)Propionate Glucuronide => D-glucuronate + p-hydroxyphenylpropionic acid in the cytosol. 3-(3-Hydroxyphenyl)Propionate Glucuronide beta-glucuronidase, encoded by 1005509.3.2168_56.peg or 1005509.3.2169_56.peg.
- H2O + Phenacetin Glucuronide => N-Hydroxylated Phenacetin + D-glucuronate in the cytosol. Phenacetin Glucuronide beta-glucuronidase, encoded by 1005509.3.2168_56.peg or 1005509.3.2169_56.peg.
- H2O + Probenecid Acyl Beta-D-Glucuronide => D-glucuronate + H+ + Probenecid in the cytosol. Probenecid Acyl Beta-D-Glucuronide beta-glucuronidase, encoded by 1005509.3.2168_56.peg or 1005509.3.2169_56.peg.
- H2O + Prontosil Glucuronide => D-glucuronate + Prontosil in the cytosol. Prontosil Glucuronide beta-glucuronidase, encoded by 1005509.3.2168_56.peg or 1005509.3.2169_56.peg.
- H2O + Propranolol Glucuronide => D-glucuronate + Propranolol in the cytosol. Propranolol Glucuronide beta-glucuronidase, encoded by 1005509.3.2168_56.peg or 1005509.3.2169_56.peg.
- H2O + Paroxetine Mii Glucuronide => D-glucuronate + H+ + Paroxetine Mii in the cytosol. Paroxetine Mii Glucuronide beta-glucuronidase, encoded by 1005509.3.2168_56.peg or 1005509.3.2169_56.peg.
- H2O + Paroxetine Mi Glucuronide => D-glucuronate + H+ + Paroxetine Mi in the cytosol. Paroxetine Mi Glucuronide beta-glucuronidase, encoded by 1005509.3.2168_56.peg or 1005509.3.2169_56.peg.
- 2 H2O + pitavastatin-glucuronide => 2 D-glucuronate + 2 H+ + pitavastatin in the cytosol. pitavastatin-glucuronide beta-glucuronidase, encoded by 1005509.3.2168_56.peg or 1005509.3.2169_56.peg.
- H2O + pravastatin glucuronide => D-glucuronate + pravastatin in the cytosol. pravastatin glucuronide beta-glucuronidase, encoded by 1005509.3.2168_56.peg or 1005509.3.2169_56.peg.
- H2O + Lactam N-Glucuronide Of R406 => D-glucuronate + H+ + R406 in the cytosol. Lactam N-Glucuronide Of R406 beta-glucuronidase, encoded by 1005509.3.2168_56.peg or 1005509.3.2169_56.peg.
- H2O + Glucuronide R529 => D-glucuronate + H+ + R529 in the cytosol. Glucuronide R529 beta-glucuronidase, encoded by 1005509.3.2168_56.peg or 1005509.3.2169_56.peg.
- H2O + regorafenib-N-ß-glucuronide => D-glucuronate + H+ + Regorafenib in the cytosol. Regorafenib-glucuronide beta-glucuronidase, encoded by 1005509.3.2168_56.peg or 1005509.3.2169_56.peg.
- H2O + Repaglinide Acyl-Beta-D-Glucuronide => D-glucuronate + H+ + Repaglinide in the cytosol. Repaglinide Acyl-Beta-D-Glucuronide beta-glucuronidase, encoded by 1005509.3.2168_56.peg or 1005509.3.2169_56.peg.
- H2O + SKF 104557 Carbamyl Glucuronide => CO2 + D-glucuronate + H+ + SKF 104557 (N-Despropyl Ropinirole) in the cytosol. SKF 104557 Carbamyl Glucuronide beta-glucuronidase, encoded by 1005509.3.2168_56.peg or 1005509.3.2169_56.peg.
- H2O + SKF 96990 Glucuronide => D-glucuronate + SKF 96990 in the cytosol. SKF 96990 Glucuronide beta-glucuronidase, encoded by 1005509.3.2168_56.peg or 1005509.3.2169_56.peg.
- H2O + SKF 89124 Glucuronide => D-glucuronate + Hydroxy Ropinirole in the cytosol. SKF 89124 Glucuronide beta-glucuronidase, encoded by 1005509.3.2168_56.peg or 1005509.3.2169_56.peg.
- 2 H2O + rosuvastatin-glucuronide => 2 D-glucuronate + 2 H+ + rosuvastatin in the cytosol. rosuvastatin-glucuronide beta-glucuronidase, encoded by 1005509.3.2168_56.peg or 1005509.3.2169_56.peg.
- R-6-Hydroxywarfarin Glucuronate + H2O => R-6-Hydroxywarfarin + D-glucuronate + 2 H+ in the cytosol. R-6-Hydroxywarfarin Glucuronate beta-glucuronidase, encoded by 1005509.3.2168_56.peg or 1005509.3.2169_56.peg.
- R-7-Hydroxy Warfarin Glucuronate + H2O => R-7-Hydroxywarfarin + D-glucuronate + 2 H+ in the cytosol. R-7-Hydroxy Warfarin Glucuronate beta-glucuronidase, encoded by 1005509.3.2168_56.peg or 1005509.3.2169_56.peg.
- R-8-Hydroxywarfarin Glucuronate + H2O => R-8-Hydroxywarfarin + D-glucuronate + 2 H+ in the cytosol. R-8-Hydroxywarfarin Glucuronate beta-glucuronidase, encoded by 1005509.3.2168_56.peg or 1005509.3.2169_56.peg.
- H2O + SCH 488128 => Ezetimibe + D-glucuronate in the cytosol. SCH 488128 beta-glucuronidase, encoded by 1005509.3.2168_56.peg or 1005509.3.2169_56.peg.
- H2O + SCH 57871 Glucuronide => D-glucuronate + SCH 57871 in the cytosol. SCH 57871 Glucuronide beta-glucuronidase, encoded by 1005509.3.2168_56.peg or 1005509.3.2169_56.peg.
- 2-Demethylmenaquinol 8 [cytosol] + selenate [periplasm] => 2-Demethylmenaquinone 8 [cytosol] + H2O [periplasm] + selenite [periplasm]. Selenate reductase (2-demethylmenaquinone), periplasmatic, no gene assigned.
- Menaquinol 8 [cytosol] + selenate [periplasm] => H2O [periplasm] + Menaquinone 8 [cytosol] + selenite [periplasm]. Selenate reductase (Menaquinol), periplasmatic, no gene assigned.
- H2O + Nw 1689 Acyl Glucuronide => D-glucuronate + H+ + Nw 1689 (N-Dealkylated Safinamide) in the cytosol. Nw 1689 Acyl Glucuronide beta-glucuronidase, encoded by 1005509.3.2168_56.peg or 1005509.3.2169_56.peg.
- H2O + Sulfathiazole Glucuronide => D-glucuronate + Sulfathiazole in the cytosol. Sulfathiazole Glucuronide beta-glucuronidase, encoded by 1005509.3.2168_56.peg or 1005509.3.2169_56.peg.
- H2O + simvastatin-acyl-glucuronide => D-glucuronate + H+ + simvastatin dihydroxy acid form in the cytosol. simvastatin-acyl-glucuronide beta-glucuronidase, encoded by 1005509.3.2168_56.peg or 1005509.3.2169_56.peg.
- H2O + 2-Sulfamoylacetylphenol Glucuronide => D-glucuronate + H+ + 2-Sulfamoylacetylphenol in the cytosol. 2-Sulfamoylacetylphenol Glucuronide beta-glucuronidase, encoded by 1005509.3.2168_56.peg or 1005509.3.2169_56.peg.
- H2O + SN38 glucuronide => D-glucuronate + H+ + SN-38 in the cytosol. SN38 glucuronide beta-glucuronidase, encoded by 1005509.3.2168_56.peg or 1005509.3.2169_56.peg.
- H2O + Sulfinpyrazone Glucuronide => D-glucuronate + Sulfinpyrazone in the cytosol. Sulfinpyrazone Glucuronide beta-glucuronidase, encoded by 1005509.3.2168_56.peg or 1005509.3.2169_56.peg.
- H2O + Sulfinpyrazone Sulfone Glucuronide => D-glucuronate + Sulfinpyrazone Sulfone in the cytosol. Sulfinpyrazone Sulfone Glucuronide beta-glucuronidase, encoded by 1005509.3.2168_56.peg or 1005509.3.2169_56.peg.
- H2O + Sitagliptin M3 (Ether Glucuronide Conjugate Of A Hydroxylated Derivative) => D-glucuronate + Sitagliptin in the cytosol. Sitagliptin M3 (Ether Glucuronide Conjugate Of A Hydroxylated Derivative) beta-glucuronidase, encoded by 1005509.3.2168_56.peg or 1005509.3.2169_56.peg.
- H2O + H+ + Sitagliptin M4 (N-Carbomyl Glucuronide Conjugate) => CO2 + D-glucuronate + Sitagliptin in the cytosol. Sitagliptin M4 (N-Carbomyl Glucuronide Conjugate) beta-glucuronidase, encoded by 1005509.3.2168_56.peg or 1005509.3.2169_56.peg.
- S-4-Hydroxywarfarin Glucuronate + H2O => S-4-Hydroxywarfarin + D-glucuronate + 2 H+ in the cytosol. S-4-Hydroxywarfarin Glucuronate beta-glucuronidase, encoded by 1005509.3.2168_56.peg or 1005509.3.2169_56.peg.
- S-6-Hydroxywarfarin Glucuronate + H2O => S-6-Hydroxywarfarin + D-glucuronate + 2 H+ in the cytosol. S-6-Hydroxywarfarin Glucuronate beta-glucuronidase, encoded by 1005509.3.2168_56.peg or 1005509.3.2169_56.peg.
- H2O + N-(2-Methyl-3-Chlorophenyl)-Anthranilic Acid => D-glucuronate + H+ + Tolfenamic Acid in the cytosol. N-(2-Methyl-3-Chlorophenyl)-Anthranilic Acid beta-glucuronidase, encoded by 1005509.3.2168_56.peg or 1005509.3.2169_56.peg.
- H2O + Troglitazone Glucuronide => D-glucuronate + Troglitazone in the cytosol. Troglitazone Glucuronide beta-glucuronidase, encoded by 1005509.3.2168_56.peg or 1005509.3.2169_56.peg.
- 2 H+ [periplasm] + NADH [cytosol] + NADP+ [cytosol] => 2 H+ [cytosol] + NAD+ [cytosol] + NADPH [cytosol]. NAD(P) transhydrogenase, periplasmatic (EC 1.6.1.1), no gene assigned.
- H2O + N-(2-Hydroxymethyl-3-Chlorophenyl)-Anthranilic Acid => D-glucuronate + H+ + Tolfenamic Acid 2 in the cytosol. N-(2-Hydroxymethyl-3-Chlorophenyl)-Anthranilic Acid beta-glucuronidase, encoded by 1005509.3.2168_56.peg or 1005509.3.2169_56.peg.
- H2O + N-(2-Hydroxymethyl-3-Chloro-4-Hydroxyphenyl)-Anthranilic Acid => D-glucuronate + H+ + Tolfenamic Acid 2A in the cytosol. N-(2-Hydroxymethyl-3-Chloro-4-Hydroxyphenyl)-Anthranilic Acid beta-glucuronidase, encoded by 1005509.3.2168_56.peg or 1005509.3.2169_56.peg.
- H2O + N-(2-Formyl-3-Chlorophenyl) Anthranilic Acid => D-glucuronate + H+ + Tolfenamic Acid 3 in the cytosol. N-(2-Formyl-3-Chlorophenyl) Anthranilic Acid beta-glucuronidase, encoded by 1005509.3.2168_56.peg or 1005509.3.2169_56.peg.
- H2O + Tolfenamic Acid M4A => D-glucuronate + H+ + Tolfenamic Acid 1A in the cytosol. Tolfenamic Acid M4A beta-glucuronidase, encoded by 1005509.3.2168_56.peg or 1005509.3.2169_56.peg.
- H2O + N-(2-Methyl-3- Chloro-4-Hydroxyphenyl)-Anthranilic Acid => D-glucuronate + H+ + Tolfenamic Acid 1A in the cytosol. N-(2-Methyl-3- Chloro-4-Hydroxyphenyl)-Anthranilic Acid beta-glucuronidase, encoded by 1005509.3.2168_56.peg or 1005509.3.2169_56.peg.
- H2O + Tolfenamic Acid M5A => D-glucuronate + Tolfenamic Acid 1B in the cytosol. Tolfenamic Acid M5A beta-glucuronidase, encoded by 1005509.3.2168_56.peg or 1005509.3.2169_56.peg.
- H2O + Tolfenamic Acid M5B => D-glucuronate + N-(2-Methyl-3-Chloro-5-Hydroxyphenyl)-Anthranilic Acid in the cytosol. Tolfenamic Acid M5B beta-glucuronidase, encoded by 1005509.3.2168_56.peg or 1005509.3.2169_56.peg.
- H2O + N-(2-Methyl-3-Chloro-5-Hydroxyphenyl)-Anthranilic Acid => D-glucuronate + H+ + Tolfenamic Acid 1B in the cytosol. N-(2-Methyl-3-Chloro-5-Hydroxyphenyl)-Anthranilic Acid beta-glucuronidase, encoded by 1005509.3.2168_56.peg or 1005509.3.2169_56.peg.
- H2O + N-(2-Carboxy-3-Chlorophenyl)-Anthranilic Acid => D-glucuronate + H+ + Tolfenamic Acid 4 in the cytosol. N-(2-Carboxy-3-Chlorophenyl)-Anthranilic Acid beta-glucuronidase, encoded by 1005509.3.2168_56.peg or 1005509.3.2169_56.peg.
- H2O + N-(2-Methyl-3-Chloro-4-Metoxyphenyl)-Anthranilic Acid => D-glucuronate + H+ + Tolfenamic Acid 1X in the cytosol. N-(2-Methyl-3-Chloro-4-Metoxyphenyl)-Anthranilic Acid beta-glucuronidase, encoded by 1005509.3.2168_56.peg or 1005509.3.2169_56.peg.
- H2O + Telmisartan Glucuronide => D-glucuronate + H+ + Telmisartan in the cytosol. Telmisartan Glucuronide beta-glucuronidase, encoded by 1005509.3.2168_56.peg or 1005509.3.2169_56.peg.
- H2O + Tolcapone N-Acetyl Amino Glucuronide => D-glucuronate + Tolcapone N-Acetyl Amino Metabolite in the cytosol. Tolcapone N-Acetyl Amino Glucuronide beta-glucuronidase, encoded by 1005509.3.2168_56.peg or 1005509.3.2169_56.peg.
- H2O + Tolcapone Amine Glucuronide => D-glucuronate + Tolcapone Amine Derivative in the cytosol. Tolcapone Amine Glucuronide beta-glucuronidase, encoded by 1005509.3.2168_56.peg or 1005509.3.2169_56.peg.
- H2O + Tolcapone 3-Beta-D-Glucuronide => D-glucuronate + Tolcapone in the cytosol. Tolcapone 3-Beta-D-Glucuronide beta-glucuronidase, encoded by 1005509.3.2168_56.peg or 1005509.3.2169_56.peg.
- H2O + Tempol 1-O-Glucuronide And 4-O-Glucoside => D-glucuronate + H+ + Tempol 4-O-Glucoside in the cytosol. Tempol 1-O-Glucuronide And 4-O-Glucoside beta-glucuronidase, encoded by 1005509.3.2168_56.peg or 1005509.3.2169_56.peg.
- H2O + Tempol 4-O-Glucuronide => D-glucuronate + H+ + Tempol Hydroxylamine in the cytosol. Tempol 4-O-Glucuronide beta-glucuronidase, encoded by 1005509.3.2168_56.peg or 1005509.3.2169_56.peg.
- H2O + thiomethyl-sulphoxide-acetaminophen-glucuronide => D-glucuronate + thiomethyl-sulphoxide-conjugate-acetaminophen in the cytosol. thiomethyl-sulphoxide-acetaminophen-glucuronide beta-glucuronidase, encoded by 1005509.3.2168_56.peg or 1005509.3.2169_56.peg.
- 2 S-Adenosyl-L-homocysteine + Eltrombopag M3 (Glucuronide Conjugate) + 4 H+ + 2 NADH => 2 S-Adenosyl-L-methionine + D-glucuronate + 2 NAD+ + Sb-611855 (Intermediate Of M3) in the cytosol. Eltrombopag M3 (Glucuronide Conjugate) beta-glucuronidase, encoded by 1005509.3.2168_56.peg or 1005509.3.2169_56.peg.
- S-Adenosyl-L-methionine + glucuronide-conjugate of 3-methoxy-acetaminophen + H2O => 3-methoxy-acetaminophen + S-Adenosyl-L-homocysteine + D-glucuronate + H+ in the cytosol. glucuronide-conjugate of 3-methoxy-acetaminophen beta-glucuronidase, encoded by 1005509.3.2168_56.peg or 1005509.3.2169_56.peg.